A KEGG organism pathway
Organism: Sphingomonas sp. CL5.1 (Prokaryotes > Bacteria > Alphaproteobacteria > Sphingomonas) (part 1 of 3)
The steps and any description are KEGG's general ones. This genome's genes are matched to them by orthology.

## Reaction sequence 1
1. beta-D-Glucose 6-phosphate <=> D-Glucono-1,5-lactone 6-phosphate. beta-D-Glucose 6-phosphate + NADP+ <=> D-Glucono-1,5-lactone 6-phosphate + NADPH + H+ (R02736, EC 1.1.1.363, 1.1.1.49). Catalysed by glucose-6-phosphate 1-dehydrogenase: zwf (F9288_11605). Alternatively: beta-D-Glucose 6-phosphate + NAD+ <=> D-Glucono-1,5-lactone 6-phosphate + NADH + H+ (R10907, EC 1.1.1.363). Catalysed by glucose-6-phosphate 1-dehydrogenase: zwf.
2. D-Glucono-1,5-lactone 6-phosphate <=> 6-Phospho-D-gluconate. D-Glucono-1,5-lactone 6-phosphate + H2O <=> 6-Phospho-D-gluconate (R02035, EC 3.1.1.31). Catalysed by 6-phosphogluconolactonase: pgl (F9288_11600).
3. 6-Phospho-D-gluconate <=> D-Ribulose 5-phosphate. 6-Phospho-D-gluconate + NADP+ <=> D-Ribulose 5-phosphate + CO2 + NADPH + H+ (R01528, EC 1.1.1.44). Catalysed by 6-phosphogluconate dehydrogenase: gnd (F9288_08775). Alternatively: 6-Phospho-D-gluconate + NAD+ <=> D-Ribulose 5-phosphate + CO2 + NADH + H+ (R10221, EC 1.1.1.343). Catalysed by 6-phosphogluconate dehydrogenase: gnd.
4. D-Ribulose 5-phosphate <=> D-Xylulose 5-phosphate (R01529, EC 5.1.3.1). Catalysed by ribulose-phosphate 3-epimerase: F9288_05610.
5. From the product of step 3: D-Ribulose 5-phosphate <=> D-Ribose 5-phosphate. D-Ribose 5-phosphate <=> D-Ribulose 5-phosphate (R01056, EC 5.3.1.6). Catalysed by ribose 5-phosphate isomerase A: rpiA (F9288_08760); ribose 5-phosphate isomerase B: rpiB (F9288_05785).
6. D-Ribose 5-phosphate + D-Xylulose 5-phosphate <=> Sedoheptulose 7-phosphate + D-Glyceraldehyde 3-phosphate. Sedoheptulose 7-phosphate + D-Glyceraldehyde 3-phosphate <=> D-Ribose 5-phosphate + D-Xylulose 5-phosphate (R01641, EC 2.2.1.1). Catalysed by transketolase: tkt (F9288_08765).
7. Sedoheptulose 7-phosphate + D-Glyceraldehyde 3-phosphate <=> D-Erythrose 4-phosphate + D-Fructose 6-phosphate (R08575, EC 2.2.1.2). Catalysed by transaldolase: tal (F9288_08770).
8. D-Erythrose 4-phosphate + D-Xylulose 5-phosphate <=> D-Fructose 6-phosphate + D-Glyceraldehyde 3-phosphate. D-Fructose 6-phosphate + D-Glyceraldehyde 3-phosphate <=> D-Erythrose 4-phosphate + D-Xylulose 5-phosphate (R01067, EC 2.2.1.1). Catalysed by transketolase: tkt.
9. D-Fructose 6-phosphate <=> alpha-D-Glucose 6-phosphate. alpha-D-Glucose 6-phosphate <=> D-Fructose 6-phosphate (R13199, EC 5.3.1.9). Catalysed by glucose-6-phosphate isomerase: pgi (F9288_17960).
10. alpha-D-Glucose 6-phosphate <=> beta-D-Glucose 6-phosphate (R02739, EC 5.3.1.9). Catalysed by glucose-6-phosphate isomerase: pgi.

## Reaction sequence 2
1. Oxaloacetate + Propanoyl-CoA <=> 2-Methylcitrate. 2-Methylcitrate + CoA <=> Propanoyl-CoA + Oxaloacetate + H2O (R00931, EC 2.3.3.5). Catalysed by 2-methylcitrate synthase: prpC (F9288_17840).
2. 2-Methylcitrate <=> 2-Methyl-trans-aconitate. 2-Methylcitrate <=> 2-Methyl-trans-aconitate + H2O (R11263, EC 4.2.1.117). Catalysed by 2-methylcitrate dehydratase (2-methyl-trans-aconitate forming): acnD (F9288_17830).
3. 2-Methyl-trans-aconitate <=> (Z)-But-2-ene-1,2,3-tricarboxylate (R11264, EC 5.3.3.-). Catalysed by 2-methylaconitate isomerase: F9288_12060, prpF (F9288_17835).
* Alternative to steps 2-3: 2-Methylcitrate <=> (Z)-But-2-ene-1,2,3-tricarboxylate. 2-Methylcitrate <=> (Z)-But-2-ene-1,2,3-tricarboxylate + H2O (R04424, EC 4.2.1.79). Catalysed by 2-methylcitrate dehydratase: F9288_09465.
4. (Z)-But-2-ene-1,2,3-tricarboxylate <=> (2S,3R)-3-Hydroxybutane-1,2,3-tricarboxylate. (2S,3R)-3-Hydroxybutane-1,2,3-tricarboxylate <=> (Z)-But-2-ene-1,2,3-tricarboxylate + H2O (R04425, EC 4.2.1.99). Catalysed by aconitate hydratase A / 2-methylisocitrate dehydratase: acnA (F9288_20875).
5. (2S,3R)-3-Hydroxybutane-1,2,3-tricarboxylate <=> Succinate. (2S,3R)-3-Hydroxybutane-1,2,3-tricarboxylate <=> Pyruvate + Succinate (R00409, EC 4.1.3.30). Catalysed by isocitrate/methylisocitrate lyase: F9288_04295; methylisocitrate lyase: prpB (F9288_12080), prpB (F9288_17845).
6. Succinate <=> Fumarate. Quinone + Succinate <=> Hydroquinone + Fumarate (R02164, EC 1.3.5.1). Catalysed by succinate dehydrogenase flavoprotein subunit: F9288_20215; succinate dehydrogenase iron-sulfur subunit: F9288_19780; succinate dehydrogenase cytochrome b subunit: sdhC (F9288_20205); succinate dehydrogenase membrane anchor subunit: sdhD (F9288_20210).
7. Fumarate <=> (S)-Malate. (S)-Malate <=> Fumarate + H2O (R01082, EC 4.2.1.2). Catalysed by fumarate hydratase, class I: F9288_08745; fumarate hydratase, class II: fumC (F9288_10835).
8. (S)-Malate <=> Oxaloacetate. (S)-Malate + NAD+ <=> Oxaloacetate + NADH + H+ (R00342, EC 1.1.1.37). Catalysed by malate dehydrogenase: mdh (F9288_19795).

## Reaction sequence 3
1. beta-D-Glucose 6-phosphate <=> D-Glucono-1,5-lactone 6-phosphate. Reaction R02736 (zwf), as in step 1 of reaction sequence 1.
2. D-Glucono-1,5-lactone 6-phosphate <=> 6-Phospho-D-gluconate. Reaction R02035 (pgl), as in step 2 of reaction sequence 1.
3. 6-Phospho-D-gluconate <=> 2-Dehydro-3-deoxy-6-phospho-D-gluconate. 6-Phospho-D-gluconate <=> 2-Dehydro-3-deoxy-6-phospho-D-gluconate + H2O (R02036, EC 4.2.1.12). Catalysed by phosphogluconate dehydratase: F9288_11595.
4. 2-Dehydro-3-deoxy-6-phospho-D-gluconate <=> D-Glyceraldehyde 3-phosphate + Pyruvate (R05605, EC 4.1.2.14). Catalysed by 2-dehydro-3-deoxyphosphogluconate aldolase / (4S)-4-hydroxy-2-oxoglutarate aldolase: eda (F9288_11585).

## Reaction sequence 4
1. (S)-Malate <=> Pyruvate + CO2. (S)-Malate + NADP+ <=> Pyruvate + CO2 + NADPH + H+ (R00216, EC 1.1.1.40). Catalysed by malate dehydrogenase (oxaloacetate-decarboxylating)(NADP+): F9288_06955.
2. Pyruvate <=> Phosphoenolpyruvate. ATP + Pyruvate + Orthophosphate <=> AMP + Phosphoenolpyruvate + Diphosphate (R00206, EC 2.7.9.1). Catalysed by pyruvate, orthophosphate dikinase: F9288_20705.

## Reaction sequence 5 (genes listed for only part of it)
1. CO2 + D-Ribulose 1,5-bisphosphate <=> 3-Phospho-D-glycerate. Reaction R00024. No gene is listed for this step.
2. 3-Phospho-D-glycerate <=> 3-Phospho-D-glyceroyl phosphate. ATP + 3-Phospho-D-glycerate <=> ADP + 3-Phospho-D-glyceroyl phosphate (R01512, EC 2.7.2.3). Catalysed by phosphoglycerate kinase: F9288_19090.
3. 3-Phospho-D-glyceroyl phosphate <=> D-Glyceraldehyde 3-phosphate. D-Glyceraldehyde 3-phosphate + Orthophosphate + NAD+ <=> 3-Phospho-D-glyceroyl phosphate + NADH + H+ (R01061, EC 1.2.1.12). Catalysed by glyceraldehyde 3-phosphate dehydrogenase (phosphorylating): gap (F9288_19095).
4. D-Glyceraldehyde 3-phosphate <=> Glycerone phosphate (R01015, EC 5.3.1.1). Catalysed by triosephosphate isomerase (TIM): F9288_10440.
5. D-Glyceraldehyde 3-phosphate + Glycerone phosphate <=> D-Fructose 1,6-bisphosphate. D-Fructose 1,6-bisphosphate <=> Glycerone phosphate + D-Glyceraldehyde 3-phosphate (R01068, EC 4.1.2.13). Catalysed by fructose-bisphosphate aldolase, class I: F9288_10565.
6. D-Fructose 1,6-bisphosphate <=> D-Fructose 6-phosphate. D-Fructose 1,6-bisphosphate + H2O <=> D-Fructose 6-phosphate + Orthophosphate (R00762, EC 3.1.3.11). Catalysed by fructose-1,6-bisphosphatase II / sedoheptulose-1,7-bisphosphatase: glpX (F9288_16290).
7. D-Fructose 6-phosphate + D-Glyceraldehyde 3-phosphate <=> D-Erythrose 4-phosphate + D-Xylulose 5-phosphate. Reaction R01067 (tkt), as in step 8 of reaction sequence 1.
8. D-Erythrose 4-phosphate + Glycerone phosphate <=> Sedoheptulose 1,7-bisphosphate. Sedoheptulose 1,7-bisphosphate <=> Glycerone phosphate + D-Erythrose 4-phosphate (R01829, EC 4.1.2.13). Catalysed by fructose-bisphosphate aldolase, class I: F9288_10565.
9. From the product of step 7: D-Erythrose 4-phosphate + D-Fructose 6-phosphate <=> Sedoheptulose 7-phosphate + D-Glyceraldehyde 3-phosphate. Reaction R08575 (tal), as in step 7 of reaction sequence 1.
10. From the product of step 8: Sedoheptulose 1,7-bisphosphate <=> Sedoheptulose 7-phosphate. Sedoheptulose 1,7-bisphosphate + H2O <=> Sedoheptulose 7-phosphate + Orthophosphate (R01845, EC 3.1.3.11, 3.1.3.37). Catalysed by fructose-1,6-bisphosphatase II / sedoheptulose-1,7-bisphosphatase: glpX.
11. Sedoheptulose 7-phosphate + D-Glyceraldehyde 3-phosphate <=> D-Ribose 5-phosphate + D-Xylulose 5-phosphate. Reaction R01641 (tkt), as in step 6 of reaction sequence 1.
12. D-Ribose 5-phosphate <=> D-Ribulose 5-phosphate. Reaction R01056 (rpiA, rpiB), as in step 5 of reaction sequence 1.
13. From the product of step 11: D-Xylulose 5-phosphate <=> D-Ribulose 5-phosphate. Reaction R01529 (F9288_05610), as in step 4 of reaction sequence 1.
14. D-Ribulose 5-phosphate <=> D-Ribulose 1,5-bisphosphate. Reaction R01523. No gene is listed for this step.

## Reaction sequence 6 (genes listed for only part of it)
1. Acetyl-CoA <=> Pyruvate. 2 Reduced ferredoxin + Acetyl-CoA + CO2 + 2 H+ <=> 2 Oxidized ferredoxin + Pyruvate + CoA (R01196, EC 1.2.7.11). Catalysed by 2-oxoglutarate/2-oxoacid ferredoxin oxidoreductase subunit alpha: F9288_08310; 2-oxoglutarate/2-oxoacid ferredoxin oxidoreductase subunit beta: F9288_08315.
2. Pyruvate <=> Phosphoenolpyruvate. Reaction R00206 (F9288_20705), as in step 2 of reaction sequence 4.
3. Phosphoenolpyruvate <=> Oxaloacetate. Orthophosphate + Oxaloacetate <=> H2O + Phosphoenolpyruvate + CO2 (R00345, EC 4.1.1.31). Catalysed by phosphoenolpyruvate carboxylase: ppc (F9288_00275).
4. Oxaloacetate <=> (S)-Malate. Reaction R00342 (mdh), as in step 8 of reaction sequence 2.
5. (S)-Malate <=> Fumarate. Reaction R01082 (F9288_08745, fumC), as in step 7 of reaction sequence 2.
6. Fumarate <=> Succinate. Reaction R02164 (F9288_20215, F9288_19780, sdhC, sdhD), as in step 6 of reaction sequence 2.
7. Succinate <=> Succinyl-CoA. ATP + Succinate + CoA <=> ADP + Orthophosphate + Succinyl-CoA (R00405, EC 6.2.1.5). Catalysed by succinyl-CoA synthetase alpha subunit: sucD (F9288_19800); succinyl-CoA synthetase beta subunit: sucC (F9288_04675).
8. Succinyl-CoA <=> 2-Oxoglutarate. 2 Reduced ferredoxin + Succinyl-CoA + CO2 + 2 H+ <=> 2 Oxidized ferredoxin + 2-Oxoglutarate + CoA (R01197, EC 1.2.7.11, 1.2.7.3). Catalysed by 2-oxoglutarate/2-oxoacid ferredoxin oxidoreductase subunit alpha: F9288_08310; 2-oxoglutarate/2-oxoacid ferredoxin oxidoreductase subunit beta: F9288_08315.
9. 2-Oxoglutarate <=> Isocitrate. Isocitrate + NADP+ <=> 2-Oxoglutarate + CO2 + NADPH + H+ (R00267, EC 1.1.1.42). Catalysed by isocitrate dehydrogenase: F9288_16590.
10. Isocitrate <=> cis-Aconitate. Isocitrate <=> cis-Aconitate + H2O (R01900, EC 4.2.1.3). Catalysed by aconitate hydratase A / 2-methylisocitrate dehydratase: acnA.
11. cis-Aconitate <=> Citrate. Citrate <=> cis-Aconitate + H2O (R01325, EC 4.2.1.3). Catalysed by aconitate hydratase A / 2-methylisocitrate dehydratase: acnA.
12. Citrate <=> (3S)-Citryl-CoA. Reaction R01322. No gene is listed for this step.
13. (3S)-Citryl-CoA <=> Oxaloacetate + Acetyl-CoA. Reaction R00354. No gene is listed for this step.

## Reaction sequence 7 (genes listed for only part of it)
1. Acetyl-CoA <=> Malonyl-CoA. ATP + Acetyl-CoA + HCO3- <=> ADP + Orthophosphate + Malonyl-CoA (R00742, EC 6.4.1.2). Catalysed by acetyl-CoA carboxylase, biotin carboxylase subunit: accC (F9288_01960); acetyl-CoA carboxylase carboxyl transferase subunit alpha: F9288_15465; acetyl-CoA carboxylase carboxyl transferase subunit beta: F9288_14930; acetyl-CoA carboxylase biotin carboxyl carrier protein: F9288_01955.
2. Malonyl-CoA <=> 3-Oxopropanoate. Reaction R00740. No gene is listed for this step.
3. 3-Oxopropanoate <=> 3-Hydroxypropanoate. Reaction R09289. No gene is listed for this step.
4. 3-Hydroxypropanoate <=> 3-Hydroxypropionyl-CoA. Reaction R09286. No gene is listed for this step.
5. 3-Hydroxypropionyl-CoA <=> Propenoyl-CoA. 3-Hydroxypropionyl-CoA <=> Propenoyl-CoA + H2O (R03045, EC 4.2.1.17). Catalysed by enoyl-CoA hydratase: F9288_04915, F9288_11945, F9288_12075.
6. Propenoyl-CoA <=> Propanoyl-CoA. Propanoyl-CoA + NADP+ <=> Propenoyl-CoA + NADPH + H+ (R00919, EC 1.3.1.-). Catalysed by acrylyl-CoA reductase (NADPH): F9288_12085.
7. Propanoyl-CoA <=> (S)-Methylmalonyl-CoA. ATP + Propanoyl-CoA + HCO3- <=> ADP + Orthophosphate + (S)-Methylmalonyl-CoA (R01859, EC 6.4.1.3). Catalysed by propionyl-CoA carboxylase alpha subunit: F9288_17990; propionyl-CoA carboxylase beta subunit: F9288_18025.
8. (S)-Methylmalonyl-CoA <=> (R)-Methylmalonyl-CoA. (R)-Methylmalonyl-CoA <=> (S)-Methylmalonyl-CoA (R02765, EC 5.1.99.1). Catalysed by methylmalonyl-CoA/ethylmalonyl-CoA epimerase: mce (F9288_18015).
9. (R)-Methylmalonyl-CoA <=> Succinyl-CoA (R00833, EC 5.4.99.2). Catalysed by methylmalonyl-CoA mutase: scpA (F9288_18005).
10. Succinyl-CoA <=> Succinate. Reaction R00406. No gene is listed for this step.
11. Succinate <=> Fumarate. Reaction R02164 (F9288_20215, F9288_19780, sdhC, sdhD), as in step 6 of reaction sequence 2.
12. Fumarate <=> (S)-Malate. Reaction R01082 (F9288_08745, fumC), as in step 7 of reaction sequence 2.
13. (S)-Malate <=> L-Malyl-CoA. Reaction R00406. No gene is listed for this step.
14. L-Malyl-CoA <=> Acetyl-CoA + Glyoxylate. Reaction R00473. No gene is listed for this step.
15. From the product of step 6: Propanoyl-CoA <=> L-erythro-3-Methylmalyl-CoA. Reaction R00934. No gene is listed for this step.
16. L-erythro-3-Methylmalyl-CoA <=> 2-Methylfumaryl-CoA. Reaction R05076. No gene is listed for this step.
17. 2-Methylfumaryl-CoA <=> 3-Methylfumaryl-CoA (R09283, EC 5.4.1.3). Catalysed by 2-methylfumaryl-CoA isomerase: F9288_06605.
18. 3-Methylfumaryl-CoA <=> (3S)-Citramalyl-CoA. 3-Methylfumaryl-CoA + H2O <=> (3S)-Citramalyl-CoA (R09282, EC 4.2.1.153). Catalysed by 3-methylfumaryl-CoA hydratase: F9288_06060, F9288_06595, F9288_11850.
19. (3S)-Citramalyl-CoA <=> Acetyl-CoA + Pyruvate. Reaction R00237. No gene is listed for this step.

## Reaction sequence 8 (genes listed for only part of it)
1. Catechol <=> 2-Hydroxymuconate semialdehyde. Reaction R00816. No gene is listed for this step.
2. 2-Hydroxymuconate semialdehyde <=> 2-Hydroxymuconate. 2-Hydroxymuconate semialdehyde + NAD+ + H2O <=> 2-Hydroxymuconate + NADH + H+ (R02762, EC 1.2.1.85). Catalysed by aminomuconate-semialdehyde/2-hydroxymuconate-6-semialdehyde dehydrogenase: F9288_18425.
3. 2-Hydroxymuconate <=> gamma-Oxalocrotonate (R03966, EC 5.3.2.6). Catalysed by 4-oxalocrotonate tautomerase: F9288_20500.
4. gamma-Oxalocrotonate <=> 2-Hydroxy-2,4-pentadienoate. gamma-Oxalocrotonate <=> 2-Hydroxy-2,4-pentadienoate + CO2 (R02602, EC 4.1.1.77). Catalysed by 2-oxo-3-hexenedioate decarboxylase: F9288_18405.
5. 2-Hydroxy-2,4-pentadienoate <=> 4-Hydroxy-2-oxopentanoate. 2-Hydroxy-2,4-pentadienoate + H2O <=> 4-Hydroxy-2-oxopentanoate (R02601, EC 4.2.1.80). Catalysed by 2-keto-4-pentenoate hydratase: F9288_08005, F9288_17100, F9288_18420; 2-oxopent-4-enoate/cis-2-oxohex-4-enoate hydratase: F9288_18805.
6. 4-Hydroxy-2-oxopentanoate <=> Pyruvate + Acetaldehyde. Acetaldehyde + Pyruvate <=> 4-Hydroxy-2-oxopentanoate (R00750, EC 4.1.3.39). Catalysed by 4-hydroxy 2-oxovalerate aldolase: dmpG (F9288_17110), dmpG (F9288_18410), dmpG (F9288_18795).
7. Acetaldehyde <=> Acetyl-CoA. Acetaldehyde + CoA + NAD+ <=> Acetyl-CoA + NADH + H+ (R00228, EC 1.2.1.10). Catalysed by acetaldehyde dehydrogenase: F9288_17105, F9288_18415, F9288_18800.
8. New starting compound: 4-Methylcatechol <=> 2-Hydroxy-5-methyl-cis,cis-muconic semialdehyde. Reaction R05295. No gene is listed for this step.
9. 2-Hydroxy-5-methyl-cis,cis-muconic semialdehyde <=> 2-Hydroxy-5-methyl-cis,cis-muconate. 2-Hydroxy-5-methyl-cis,cis-muconic semialdehyde + NAD+ + H2O <=> 2-Hydroxy-5-methyl-cis,cis-muconate + NADH + H+ (R05353, EC 1.2.1.85). Catalysed by aminomuconate-semialdehyde/2-hydroxymuconate-6-semialdehyde dehydrogenase: F9288_18425.
10. 2-Hydroxy-5-methyl-cis,cis-muconate <=> 2-Oxo-5-methyl-cis-muconate (R05389, EC 5.3.2.6). Catalysed by 4-oxalocrotonate tautomerase: F9288_20500.
11. 2-Oxo-5-methyl-cis-muconate <=> 2-Hydroxy-cis-hex-2,4-dienoate. 2-Oxo-5-methyl-cis-muconate <=> 2-Hydroxy-cis-hex-2,4-dienoate + CO2 (R05374, EC 4.1.1.77). Catalysed by 2-oxo-3-hexenedioate decarboxylase: F9288_18405.
12. 2-Hydroxy-cis-hex-2,4-dienoate <=> 4-Hydroxy-2-oxohexanoic acid. 2-Hydroxy-cis-hex-2,4-dienoate + H2O <=> 4-Hydroxy-2-oxohexanoic acid (R05864, EC 4.2.1.132). Catalysed by 2-oxopent-4-enoate/cis-2-oxohex-4-enoate hydratase: F9288_18805.
13. 4-Hydroxy-2-oxohexanoic acid <=> Pyruvate + Propanal. Reaction R05298. No gene is listed for this step.
14. Propanal <=> Propanoyl-CoA. Reaction R09097. No gene is listed for this step.

## Reaction sequence 9 (genes listed for only part of it)
1. Acetyl-CoA <=> Acetoacetyl-CoA. 2 Acetyl-CoA <=> CoA + Acetoacetyl-CoA (R00238, EC 2.3.1.16, 2.3.1.9). Catalysed by acetyl-CoA C-acetyltransferase: F9288_04950, F9288_05790, F9288_06035, F9288_06600, F9288_07685, F9288_11260; acetyl-CoA acyltransferase: F9288_18605, F9288_18865, F9288_19860, F9288_19985.
2. Acetoacetyl-CoA <=> (R)-3-Hydroxybutanoyl-CoA. (R)-3-Hydroxybutanoyl-CoA + NADP+ <=> Acetoacetyl-CoA + NADPH + H+ (R01977, EC 1.1.1.36). Catalysed by acetoacetyl-CoA reductase: phbB (F9288_02985), F9288_17040.
3. (R)-3-Hydroxybutanoyl-CoA <=> Crotonoyl-CoA. Reaction R03027. No gene is listed for this step.
4. Crotonoyl-CoA <=> (2S)-Ethylmalonyl-CoA. Reaction R09291. No gene is listed for this step.
5. (2S)-Ethylmalonyl-CoA <=> (2R)-Ethylmalonyl-CoA (R09979, EC 5.1.99.1). Catalysed by methylmalonyl-CoA/ethylmalonyl-CoA epimerase: mce.
6. (2R)-Ethylmalonyl-CoA <=> (2S)-Methylsuccinyl-CoA. Reaction R09292. No gene is listed for this step.
7. (2S)-Methylsuccinyl-CoA <=> 2-Methylfumaryl-CoA. (2S)-Methylsuccinyl-CoA + Electron-transferring flavoprotein <=> 2-Methylfumaryl-CoA + Reduced electron-transferring flavoprotein (R09293, EC 1.3.8.12). Catalysed by (2S)-methylsuccinyl-CoA dehydrogenase: F9288_13790, F9288_14000.
8. 2-Methylfumaryl-CoA <=> L-erythro-3-Methylmalyl-CoA. Reaction R05076. No gene is listed for this step.
9. L-erythro-3-Methylmalyl-CoA <=> Propanoyl-CoA + Glyoxylate. Reaction R00934. No gene is listed for this step.
10. Glyoxylate <=> L-Malyl-CoA. Reaction R00473. No gene is listed for this step.
11. L-Malyl-CoA <=> (S)-Malate. Reaction R10612. No gene is listed for this step.
12. From the product of step 9: Propanoyl-CoA <=> (S)-Methylmalonyl-CoA. Reaction R01859 (F9288_17990, F9288_18025), as in step 7 of reaction sequence 7.
13. (S)-Methylmalonyl-CoA <=> (R)-Methylmalonyl-CoA. Reaction R02765 (mce), as in step 8 of reaction sequence 7.
14. (R)-Methylmalonyl-CoA <=> Succinyl-CoA. Reaction R00833 (scpA), as in step 9 of reaction sequence 7.

## Reaction sequence 10
1. 5-Amino-6-(1-D-ribitylamino)uracil <=> 5-Amino-5-(4-hydroxybenzyl)-6-(D-ribitylimino)-5,6-dihydrouracil. 5-Amino-6-(1-D-ribitylamino)uracil + L-Tyrosine + S-Adenosyl-L-methionine <=> 5-Amino-5-(4-hydroxybenzyl)-6-(D-ribitylimino)-5,6-dihydrouracil + Iminoglycine + L-Methionine + 5'-Deoxyadenosine (R12161, EC 2.5.1.147). Catalysed by FO synthase: cofH (F9288_03710).
2. 5-Amino-5-(4-hydroxybenzyl)-6-(D-ribitylimino)-5,6-dihydrouracil <=> 7,8-Didemethyl-8-hydroxy-5-deazariboflavin. 5-Amino-5-(4-hydroxybenzyl)-6-(D-ribitylimino)-5,6-dihydrouracil + S-Adenosyl-L-methionine <=> 7,8-Didemethyl-8-hydroxy-5-deazariboflavin + Ammonia + L-Methionine + 5'-Deoxyadenosine (R12162, EC 4.3.1.32). Catalysed by FO synthase: cofH.
3. New starting compound: (2S)-2-Phospholactate <=> (2S)-Lactyl-2-diphospho-5'-guanosine. (2S)-2-Phospholactate + GTP <=> (2S)-Lactyl-2-diphospho-5'-guanosine + Diphosphate (R09397, EC 2.7.7.68). Catalysed by 2-phospho-L-lactate/phosphoenolpyruvate guanylyltransferase: cofC (F9288_03730).
4. (2S)-Lactyl-2-diphospho-5'-guanosine + 7,8-Didemethyl-8-hydroxy-5-deazariboflavin <=> Coenzyme F420-0. 7,8-Didemethyl-8-hydroxy-5-deazariboflavin + (2S)-Lactyl-2-diphospho-5'-guanosine <=> Coenzyme F420-0 + GMP (R09398, EC 2.7.8.28). Catalysed by LPPG:FO 2-phospho-L-lactate transferase: F9288_03725.
5. Coenzyme F420-0 <=> Coenzyme F420-1. Coenzyme F420-0 + GTP + L-Glutamate <=> Coenzyme F420-1 + GDP + Orthophosphate (R09399, EC 6.3.2.31). Catalysed by coenzyme F420-0:L-glutamate ligase / coenzyme F420-1:gamma-L-glutamate ligase: cofE (F9288_03720).
6. Coenzyme F420-1 <=> Coenzyme F420. Coenzyme F420-1 + GTP + L-Glutamate <=> Coenzyme F420 + GDP + Orthophosphate (R09400, EC 6.3.2.34). Catalysed by coenzyme F420-0:L-glutamate ligase / coenzyme F420-1:gamma-L-glutamate ligase: cofE.

## Reaction sequence 11 (genes listed for only part of it)
1. trans-Cinnamate <=> cis-3-(3-Carboxyethenyl)-3,5-cyclohexadiene-1,2-diol. trans-Cinnamate + Oxygen + NADH + H+ <=> cis-3-(3-Carboxyethenyl)-3,5-cyclohexadiene-1,2-diol + NAD+ (R06783, EC 1.14.12.19). Catalysed by 3-phenylpropionate/trans-cinnamate dioxygenase ferredoxin reductase component: F9288_04245, F9288_11825.
2. cis-3-(3-Carboxyethenyl)-3,5-cyclohexadiene-1,2-diol <=> trans-2,3-Dihydroxycinnamate. Reaction R06785. No gene is listed for this step.
3. From the substrate of step 1: trans-Cinnamate => trans-3-Hydroxycinnamate. Reaction R06781. No gene is listed for this step.
4. trans-3-Hydroxycinnamate <=> trans-2,3-Dihydroxycinnamate. trans-3-Hydroxycinnamate + Oxygen + NADH + H+ <=> trans-2,3-Dihydroxycinnamate + H2O + NAD+ (R06787, EC 1.14.13.127). Catalysed by 3-(3-hydroxy-phenyl)propionate hydroxylase: F9288_11875.
5. trans-2,3-Dihydroxycinnamate <=> 2-Hydroxy-6-ketononatrienedioate. trans-2,3-Dihydroxycinnamate + Oxygen <=> 2-Hydroxy-6-ketononatrienedioate (R06788, EC 1.13.11.16). Catalysed by 2,3-dihydroxyphenylpropionate 1,2-dioxygenase: F9288_11860.
6. 2-Hydroxy-6-ketononatrienedioate <=> 2-Hydroxy-2,4-pentadienoate. Reaction R06789. No gene is listed for this step.
7. 2-Hydroxy-2,4-pentadienoate <=> 4-Hydroxy-2-oxopentanoate. Reaction R02601 (F9288_08005, F9288_17100, F9288_18420, F9288_18805), as in step 5 of reaction sequence 8.
8. 4-Hydroxy-2-oxopentanoate <=> Acetaldehyde. Reaction R00750 (dmpG), as in step 6 of reaction sequence 8.
9. Acetaldehyde <=> Acetyl-CoA. Reaction R00228 (F9288_17105, F9288_18415, F9288_18800), as in step 7 of reaction sequence 8.

## Reaction sequence 12 (genes listed for only part of it)
1. Phenylacetic acid <=> Phenylacetyl-CoA. ATP + Phenylacetic acid + CoA <=> AMP + Diphosphate + Phenylacetyl-CoA (R02539, EC 6.2.1.30). Catalysed by phenylacetate-CoA ligase: F9288_12215.
2. Phenylacetyl-CoA <=> 2-(1,2-Epoxy-1,2-dihydrophenyl)acetyl-CoA. Reaction R09838. No gene is listed for this step.
3. 2-(1,2-Epoxy-1,2-dihydrophenyl)acetyl-CoA <=> 2-Oxepin-2(3H)-ylideneacetyl-CoA (R09837, EC 5.3.3.18). Catalysed by 2-(1,2-epoxy-1,2-dihydrophenyl)acetyl-CoA isomerase: F9288_11895, F9288_12120, F9288_18010.
4. 2-Oxepin-2(3H)-ylideneacetyl-CoA <=> 3-Oxo-5,6-dehydrosuberyl-CoA semialdehyde. Reaction R09836. No gene is listed for this step.
5. 3-Oxo-5,6-dehydrosuberyl-CoA semialdehyde <=> 3-Oxo-5,6-dehydrosuberyl-CoA. Reaction R09820. No gene is listed for this step.
6. 3-Oxo-5,6-dehydrosuberyl-CoA <=> 5-Carboxy-2-pentenoyl-CoA. 3-Oxo-5,6-dehydrosuberyl-CoA + CoA <=> 5-Carboxy-2-pentenoyl-CoA + Acetyl-CoA (R09839, EC 2.3.1.223). Catalysed by 2-(1,2-epoxy-1,2-dihydrophenyl)acetyl-CoA isomerase: F9288_11895, F9288_12120, F9288_18010.
7. 5-Carboxy-2-pentenoyl-CoA <=> (3S)-3-Hydroxyadipyl-CoA. 5-Carboxy-2-pentenoyl-CoA + H2O <=> (3S)-3-Hydroxyadipyl-CoA (R06942, EC 4.2.1.17). Catalysed by enoyl-CoA hydratase: F9288_04915, F9288_11945, F9288_12075.
8. (3S)-3-Hydroxyadipyl-CoA <=> 3-Oxoadipyl-CoA. (3S)-3-Hydroxyadipyl-CoA + NAD+ <=> 3-Oxoadipyl-CoA + NADH + H+ (R06941, EC 1.1.1.157). Catalysed by 3-hydroxybutyryl-CoA dehydrogenase: F9288_04335.
9. 3-Oxoadipyl-CoA <=> Succinyl-CoA. Succinyl-CoA + Acetyl-CoA <=> CoA + 3-Oxoadipyl-CoA (R00829, EC 2.3.1.16, 2.3.1.174). Catalysed by acetyl-CoA acyltransferase: F9288_18605, F9288_18865, F9288_19860, F9288_19985; 3-oxoadipyl-CoA thiolase: pcaF (F9288_01500).

## Reaction sequence 13
1. Sulfate <=> Adenylyl sulfate. ATP + Sulfate <=> Diphosphate + Adenylyl sulfate (R00529, EC 2.7.7.4). Catalysed by bifunctional enzyme CysN/CysC: cysN (F9288_07015); sulfate adenylyltransferase subunit 2: cysD (F9288_07010).
2. Adenylyl sulfate <=> 3'-Phosphoadenylyl sulfate. ATP + Adenylyl sulfate <=> ADP + 3'-Phosphoadenylyl sulfate (R00509, EC 2.7.1.25). Catalysed by bifunctional enzyme CysN/CysC: cysN.
3. 3'-Phosphoadenylyl sulfate <=> Sulfite. Thioredoxin + 3'-Phosphoadenylyl sulfate <=> Thioredoxin disulfide + Sulfite + Adenosine 3',5'-bisphosphate (R02021, EC 1.8.4.8). Catalysed by phosphoadenosine phosphosulfate reductase: F9288_08180.
4. Sulfite <=> Hydrogen sulfide. Hydrogen sulfide + 3 NADP+ + 3 H2O <=> Sulfite + 3 NADPH + 3 H+ (R00858, EC 1.8.1.2). Catalysed by sulfite reductase (NADPH) hemoprotein beta-component: F9288_08190.

## Reaction sequence 14 (genes listed for only part of it)
1. 3,4-Dihydroxyphenylacetate <=> 2-Hydroxy-5-carboxymethylmuconate semialdehyde. Reaction R03303. No gene is listed for this step.
2. 2-Hydroxy-5-carboxymethylmuconate semialdehyde <=> 5-Carboxymethyl-2-hydroxymuconate. 2-Hydroxy-5-carboxymethylmuconate semialdehyde + NAD+ + H2O <=> 5-Carboxymethyl-2-hydroxymuconate + NADH + H+ (R04418, EC 1.1.1.312, 1.2.1.60). Catalysed by 5-carboxymethyl-2-hydroxymuconic-semialdehyde dehydrogenase: hpaE (F9288_08640); 2-hydroxy-4-carboxymuconate semialdehyde hemiacetal dehydrogenase: F9288_07890.
3. 5-Carboxymethyl-2-hydroxymuconate <=> 5-Carboxy-2-oxohept-3-enedioate (R04379, EC 5.3.3.10). Catalysed by 5-carboxymethyl-2-hydroxymuconate isomerase: F9288_08615.
4. 5-Carboxy-2-oxohept-3-enedioate <=> 2-Hydroxyhepta-2,4-dienedioate. 5-Carboxy-2-oxohept-3-enedioate <=> 2-Hydroxyhepta-2,4-dienedioate + CO2 (R04380, EC 4.1.1.68). Catalysed by 5-oxopent-3-ene-1,2,5-tricarboxylate decarboxylase / 2-hydroxyhepta-2,4-diene-1,7-dioate isomerase: F9288_08630, F9288_08635.
5. 2-Hydroxyhepta-2,4-dienedioate <=> 2-Oxohept-3-enedioate. 2-Oxohept-3-enedioate <=> 2-Hydroxyhepta-2,4-dienedioate (R04134, EC 5.3.3.-). Catalysed by 5-oxopent-3-ene-1,2,5-tricarboxylate decarboxylase / 2-hydroxyhepta-2,4-diene-1,7-dioate isomerase: F9288_08630, F9288_08635.

## Reaction sequence 15 (genes listed for only part of it)
1. D-Galacturonate <=> D-Tagaturonate (R01983, EC 5.3.1.12). Catalysed by glucuronate isomerase: uxaC (F9288_00770).
2. D-Tagaturonate <=> D-Altronate. Reaction R02555. No gene is listed for this step.
3. D-Altronate <=> 2-Dehydro-3-deoxy-D-gluconate. D-Altronate <=> 2-Dehydro-3-deoxy-D-gluconate + H2O (R01540, EC 4.2.1.7). Catalysed by altronate hydrolase: F9288_00775.
4. 2-Dehydro-3-deoxy-D-gluconate <=> 2-Dehydro-3-deoxy-6-phospho-D-gluconate. ATP + 2-Dehydro-3-deoxy-D-gluconate <=> ADP + 2-Dehydro-3-deoxy-6-phospho-D-gluconate (R01541, EC 2.7.1.45). Catalysed by 2-dehydro-3-deoxygluconokinase: F9288_00815.
5. 2-Dehydro-3-deoxy-6-phospho-D-gluconate <=> Pyruvate + D-Glyceraldehyde 3-phosphate. Reaction R05605 (eda), as in step 4 of reaction sequence 3.

Name of this pathway: Microbial metabolism in diverse environments - Sphingomonas sp. CL5.1
KEGG pathway spcl01120
Class: Pathway map
